Cardiolipin Biosynthesis CL(a-15:0/17:0/19:0/19:0) (SMP0664975)

Organism: Rattus norvegicus
Category: Metabolite Pathway / Metabolic
Propagated by homology from SMP0224463

Description
Cardiolipin (CL) is an important component of the inner mitochondrial membrane where it constitutes about 20% of the total lipid composition. It is essential for the optimal function of numerous enzymes that are involved in mitochondrial energy metabolism (Wikipedia). Cardiolipin biosynthesis occurs mainly in the mitochondria, but there also exists an alternative synthesis route for CDP-diacylglycerol that takes place in the endoplasmic reticulum. This second route may supplement this pathway. All membrane-localized enzymes are coloured dark green in the image. First, dihydroxyacetone phosphate (or glycerone phosphate) from glycolysis is used by the cytosolic enzyme glycerol-3-phosphate dehydrogenase [NAD(+)] to synthesize sn-glycerol 3-phosphate. Second, the mitochondrial outer membrane enzyme glycerol-3-phosphate acyltransferase esterifies an acyl-group to the sn-1 position of sn-glycerol 3-phosphate to form 1-acyl-sn-glycerol 3-phosphate (lysophosphatidic acid or LPA). Third, the enzyme 1-acyl-sn-glycerol-3-phosphate acyltransferase converts LPA into phosphatidic acid (PA or 1,2-diacyl-sn-glycerol 3-phosphate) by esterifying an acyl-group to the sn-2 position of the glycerol backbone. PA is then transferred to the inner mitochondrial membrane to continue cardiolipin synthesis. Fourth, magnesium-dependent phosphatidate cytidylyltransferase catalyzes the conversion of PA into CDP-diacylglycerol. Fifth, CDP-diacylglycerol--glycerol-3-phosphate 3-phosphatidyltransferase synthesizes phosphatidylglycerophosphate (PGP). Sixth, phosphatidylglycerophosphatase and protein-tyrosine phosphatase dephosphorylates PGP to form phosphatidylglycerol (PG). Last, cardiolipin synthase catalyzes the synthesis of cardiolipin by transferring a phosphatidyl group from a second CDP-diacylglycerol to PG. It requires a divalent metal cation cofactor.

References
PMID 15057822, PMID 22673903, PMID 15489334, PMID 15632090